model_r1 (LabFisUFV/lista-GEM): Nitrogen metabolism
Organism: an organism or community that the file does not name
4 reactions and 4 genes.

- H2O + L-glutamate + NAD → 2-oxoglutarate + ammonium + H+ + NADH in the cytoplasm. glutamate dehydrogenase (NAD) (EC 1.4.1.2), encoded by ODQ69918.1. Included by getModelFromHomology
- 2-oxoglutarate + ammonium + H+ + NADPH → H2O + L-glutamate + NADP(+) in the cytoplasm. glutamate dehydrogenase (NADP) (EC 1.4.1.4), encoded by ODQ71895.1. Included by getModelFromHomology
- ammonium + ATP + L-glutamate → ADP + H+ + L-glutamine + phosphate in the cytoplasm. glutamine synthetase (EC 6.3.1.2), encoded by ODQ74363.1. Included by getModelFromHomology
- 2-oxoglutarate + H+ + L-glutamine + NADH → 2 L-glutamate + NAD in the cytoplasm. glutamate synthase (NADH2) (EC 1.4.1.14), encoded by ODQ72409.1. Included by getModelFromHomology

Genes: ODQ69918.1, ODQ71895.1, ODQ72409.1, ODQ74363.1